Escherichia_coli_O85:H1_strain_03-3638_SEED_model (emmamglass/reconstructor): Thiamine metabolism
Organism: Escherichia coli O85:H1
8 reactions and 7 genes.
The model file names no subsystems; reactions are grouped by the subsystem or pathway that their identifiers have in BiGG, VMH, KEGG or MetaCyc, so a group may be only a fragment of its pathway.

reaction | equation | compartment | EC | gene rule | PMID
rxn01537_c0: Thiamin hydrolase | H2O + Thiamin => H+ + Toxopyrimidine + 4-Methyl-5--2-hydroxyethyl-thiazole | cytosol_0 | 3.5.99.2 | fig|2848143.3.peg.1365 | -
rxn02484_c0: ATP:4-amino-5-hydroxymethyl-2-methylpyrimidine 5-phosphotransferase | ATP + Toxopyrimidine <=> ADP + H+ + 4-Amino-5-phosphomethyl-2-methylpyrimidine | cytosol_0 | 2.7.1.49 | fig|2848143.3.peg.4679 | -
rxn03108_c0: ATP:4-amino-2-methyl-5-phosphomethylpyrimidine phosphotransferase | ATP + H+ + 4-Amino-5-phosphomethyl-2-methylpyrimidine <=> ADP + 4-Amino-2-methyl-5-diphosphomethylpyrimidine | cytosol_0 | 2.7.4.7 | fig|2848143.3.peg.4679 | -
rxn02305_c0: 2 methyl 4 amino 5 hydroxymethylpyrimidine diphosphate 4 methyl 5 2 phosphoethyl thiazole 2 methyl 4 aminopyridine 5 methenyltransferase | 4-Methyl-5--2-phosphoethyl-thiazole + 4-Amino-2-methyl-5-diphosphomethylpyrimidine <=> PPi + Thiamine phosphate | cytosol_0 | 2.5.1.3 | fig|2848143.3.peg.2639 | -
rxn00438_c0: ATP:thiamin-phosphate phosphotransferase | ATP + H+ + Thiamine phosphate <=> ADP + TPP | cytosol_0 | 2.7.4.16 | fig|2848143.3.peg.1587 | -
rxn01538_c0: ATP:thiamine phosphotransferase | ATP + Thiamin <=> ADP + H+ + Thiamine phosphate | cytosol_0 | 2.7.1.89 | fig|2848143.3.peg.942 | -
rxn03075_c0: ATP:4-methyl-5-(2-hydroxyethyl)-thiazole 2-phosphotransferase | ATP + 4-Methyl-5--2-hydroxyethyl-thiazole <=> ADP + H+ + 4-Methyl-5--2-phosphoethyl-thiazole | cytosol_0 | 2.7.1.50 | fig|2848143.3.peg.4678 | -
rxn03909_c0: 1-Deoxy-D-xylulose-5-phosphate pyruvate-lyase (carboxylating) | Pyruvate + H+ + Glyceraldehyde3-phosphate => CO2 + 1-deoxy-D-xylulose5-phosphate | cytosol_0 | 2.2.1.7 | fig|2848143.3.peg.1584 | -